Pathway: Biotin metabolism - Limosilactobacillus reuteri subsp. reuteri DSM 20016
KEGG pathway lre00780
Organism: Limosilactobacillus reuteri subsp. reuteri DSM 20016 (Prokaryotes > Bacteria > Bacilli > Limosilactobacillus)
Projected from a reference pathway through KEGG orthologs, so not all of it need apply to this organism.
Class: Metabolism > Metabolism of cofactors and vitamins

Biotin (vitamin H or vitamin B7) is the essential cofactor of biotin-dependent carboxylases, such as pyruvate carboxylase and acetyl-CoA carboxylase. Mammals cannot synthesize biotin, while in bacteria, fungi, and plants it is synthesized from pimelate thioester through different pathways. In E. coli and many organisms, pimelate thioester is derived from malonyl-ACP. The pathway starts with the methylation to malonyl-ACP methyl ester, followed by the fatty acid chain elongation cycle to form pimeloyl-ACP methyl ester, which is then demethylated to form pimeloyl-ACP. Pimeloyl-ACP is converted to biotin through the final four steps in the biotin bicyclic ring assembly, which are conserved among biotin-producing organisms. In B. subtilis, biotin is derived from pimeloyl-ACP formed by oxidative cleavage of long-chain acyl-ACPs. Some bacteria synthesize biotin from pimeloyl-CoA derived from pimelate. Biotin is covalently attached to biotin-dependent carboxylase by biotin protein ligase, also known as holocarboxylase synthase in mammals, to form an active holocarboxylase. After degradation of the biotinylated carboxylase into biocytin, it is further degraded by biotinidase to release free biotin, which is recycled in holocarboxylase synthesis. Biotin is catabolized by beta-oxidation of the valeric acid side chain or oxidation of sulfur in the heterocyclic ring.

Pimeloyl-ACP biosynthesis, BioC-BioH pathway, malonyl-ACP => pimeloyl-ACP (module M00572, partly present)
Step 1: Malonyl-[acyl-carrier protein] => Malonyl-[acp] methyl ester. Reaction R09543. No gene is listed for this step.
Step 2: Malonyl-[acp] methyl ester => 3-Ketoglutaryl-[acp] methyl ester. Malonyl-[acp] methyl ester + Malonyl-[acyl-carrier protein] <=> 3-Ketoglutaryl-[acp] methyl ester + CO2 + Acyl-carrier protein (R10115, EC 2.3.1.179). Catalysed by 3-oxoacyl-[acyl-carrier-protein] synthase II: Lreu_0987.
Step 3: 3-Ketoglutaryl-[acp] methyl ester => 3-Hydroxyglutaryl-[acp] methyl ester. 3-Ketoglutaryl-[acp] methyl ester + NADPH + H+ <=> 3-Hydroxyglutaryl-[acp] methyl ester + NADP+ (R10116, EC 1.1.1.100). Catalysed by 3-oxoacyl-[acyl-carrier protein] reductase: Lreu_0988.
Step 4: 3-Hydroxyglutaryl-[acp] methyl ester => Enoylglutaryl-[acp] methyl ester. 3-Hydroxyglutaryl-[acp] methyl ester <=> Enoylglutaryl-[acp] methyl ester + H2O (R10117, EC 4.2.1.59). Catalysed by 3-hydroxyacyl-[acyl-carrier-protein] dehydratase: Lreu_0993, Lreu_0985.
Step 5: Enoylglutaryl-[acp] methyl ester => Glutaryl-[acp] methyl ester. Enoylglutaryl-[acp] methyl ester + NADPH + H+ <=> Glutaryl-[acp] methyl ester + NADP+ (R10118, EC 1.3.1.10). Catalysed by enoyl-[acyl-carrier protein] reductase I: Lreu_0981.
Step 6: Glutaryl-[acp] methyl ester => 3-Ketopimeloyl-[acp] methyl ester. Glutaryl-[acp] methyl ester + Malonyl-[acyl-carrier protein] <=> 3-Ketopimeloyl-[acp] methyl ester + CO2 + Acyl-carrier protein (R10119, EC 2.3.1.179). Catalysed by 3-oxoacyl-[acyl-carrier-protein] synthase II: Lreu_0987.
Step 7: 3-Ketopimeloyl-[acp] methyl ester => 3-Hydroxypimeloyl-[acp] methyl ester. 3-Ketopimeloyl-[acp] methyl ester + NADPH + H+ <=> 3-Hydroxypimeloyl-[acp] methyl ester + NADP+ (R10120, EC 1.1.1.100). Catalysed by 3-oxoacyl-[acyl-carrier protein] reductase: Lreu_0988.
Step 8: 3-Hydroxypimeloyl-[acp] methyl ester => Enoylpimeloyl-[acp] methyl ester. 3-Hydroxypimeloyl-[acp] methyl ester <=> Enoylpimeloyl-[acp] methyl ester + H2O (R10121, EC 4.2.1.59). Catalysed by 3-hydroxyacyl-[acyl-carrier-protein] dehydratase: Lreu_0993, Lreu_0985.
Step 9: Enoylpimeloyl-[acp] methyl ester => Pimeloyl-[acyl-carrier protein] methyl ester. Enoylpimeloyl-[acp] methyl ester + NADPH + H+ <=> Pimeloyl-[acyl-carrier protein] methyl ester + NADP+ (R10122, EC 1.3.1.10). Catalysed by enoyl-[acyl-carrier protein] reductase I: Lreu_0981.
Step 10: Pimeloyl-[acyl-carrier protein] methyl ester => Pimeloyl-[acyl-carrier protein]. Reaction R09725. No gene is listed for this step.

Further reactions
- Biotin => Biotinyl-5'-AMP. ATP + Biotin <=> Diphosphate + Biotinyl-5'-AMP (R01074, EC 6.3.4.15). Catalysed by BirA family transcriptional regulator, biotin operon repressor / biotin---[acetyl-CoA-carboxylase] ligase: Lreu_0734.
- Biotinyl-5'-AMP => Holo-[carboxylase]. Biotinyl-5'-AMP + Apo-[carboxylase] <=> AMP + Holo-[carboxylase] (R05145, EC 6.3.4.15). Catalysed by BirA family transcriptional regulator, biotin operon repressor / biotin---[acetyl-CoA-carboxylase] ligase: Lreu_0734.
